Exchange and demand reactions in an organism or community that the file does not name
Subsystem of iEZ481_PCA_Gluc (JuBiotech/Supplement_to_Heinzel_et_al._MaxEnt_2024), a genome-scale metabolic model of an organism or community that the file does not name. It holds 10 reactions.

Boundary reactions, extracellular, leaves the system: hom-L.

Boundary reactions, extracellular, both ways: pi.

Boundary reactions, cytoplasm, leaves the system: coa.

Boundary reactions, extracellular, closed by default: malt.

Boundary reactions, cytoplasm, closed by default: C140ACP; C150ACP; C160ACP; C180ACP; C161ACP; C181ACP.